L-tyrosine degradation IV (to 4-methylphenol) in an organism or community that the file does not name
Subsystem of BA (cumbof/muODE), a genome-scale metabolic model of an organism or community that the file does not name. It holds 12 reactions and 2 genes.

reaction | equation | compartment | EC | gene rule | PMID
rxn11208_c0: methionine aminotransferase | L-Tyrosine + 4-methylthio 2-oxobutyrate <-> L-Methionine + p-hydroxyphenylpyruvate | cytosol | 2.6.1.1, 2.6.1.57, 2.6.1.5, 2.6.1.27 | AP009256_1_205 or AP009256_1_254 | -
rxn05108_c0: 2-keto-4-methylthiobutyrate transamination | L-Glutamate + 4-methylthio 2-oxobutyrate <-> 2-Oxoglutarate + L-Methionine | cytosol | 2.6.1.1, 2.6.1.57, 2.6.1.27 | AP009256_1_205 or AP009256_1_254 | -
rxn00260_c0: L-Aspartate:2-oxoglutarate aminotransferase | 2-Oxoglutarate + L-Aspartate <-> L-Glutamate + Oxaloacetate | cytosol | 2.6.1.1, 2.6.1.57, 2.6.1.27 | AP009256_1_205 or AP009256_1_254 | -
rxn00483_c0: L-Tryptophan:2-oxoglutarate aminotransferase | 2-Oxoglutarate + L-Tryptophan <-> L-Glutamate + Indolepyruvate | cytosol | 2.6.1.1, 2.6.1.57, 2.6.1.27 | AP009256_1_205 or AP009256_1_254 | -
rxn00493_c0: L-Phenylalanine:2-oxoglutarate aminotransferase | 2-Oxoglutarate + L-Phenylalanine <-> L-Glutamate + Phenylpyruvate | cytosol | 2.6.1.1, 2.6.1.57, 2.6.1.27 | AP009256_1_205 or AP009256_1_254 | -
rxn00527_c0: L-Tyrosine:2-oxoglutarate aminotransferase | 2-Oxoglutarate + L-Tyrosine <-> L-Glutamate + p-hydroxyphenylpyruvate | cytosol | 2.6.1.1, 2.6.1.57, 2.6.1.27 | AP009256_1_205 or AP009256_1_254 | -
rxn00647_c0: L-Cysteine:2-oxoglutarate aminotransferase | 2-Oxoglutarate + L-Cysteine <-> L-Glutamate + Mercaptopyruvate | cytosol | 2.6.1.1, 2.6.1.57, 2.6.1.27 | AP009256_1_205 or AP009256_1_254 | -
rxn01757_c0: L-Cysteate:2-oxoglutarate aminotransferase | 2-Oxoglutarate + L-Cysteate <-> L-Glutamate + 3-Sulfopyruvate | cytosol | 2.6.1.1, 2.6.1.57, 2.6.1.27 | AP009256_1_205 or AP009256_1_254 | -
rxn01906_c0: 3-Sulfino-L-alanine:2-oxoglutarate aminotransferase | 2-Oxoglutarate + 3-Sulfinoalanine <-> L-Glutamate + 3-Sulfinopyruvate | cytosol | 2.6.1.1, 2.6.1.57, 2.6.1.27 | AP009256_1_205 or AP009256_1_254 | -
rxn01947_c0: 5-Hydroxy-L-tryptophan:2-oxoglutarate aminotransferase | 2-Oxoglutarate + 5-Hydroxy-L-tryptophan <-> L-Glutamate + 5-Hydroxyindolepyruvate | cytosol | 2.6.1.1, 2.6.1.57, 2.6.1.27 | AP009256_1_205 or AP009256_1_254 | -
rxn15507_c0: L-erythro-4-Hydroxyglutamate:2-oxoglutarate aminotransferase | 2-Oxoglutarate + (2S,4R)-2-amino-4-hydroxypentanedioate <-> L-Glutamate + (2R)-2-hydroxy-4-oxopentanedioate | cytosol | 2.6.1.1, 2.6.1.57, 2.6.1.27 | AP009256_1_205 or AP009256_1_254 | -
rxn01270_c0: L-arogenate:2-oxoglutarate aminotransferase | Oxaloacetate + Pretyrosine <-> L-Aspartate + Prephenate | cytosol | 2.6.1.1, 2.6.1.57, 2.6.1.27 | AP009256_1_205 or AP009256_1_254 | -

Genes: AP009256_1_205, AP009256_1_254